De Novo Triacylglycerol Biosynthesis TG(20:0/18:1(11Z)/18:1(11Z)) (SMP0152734)

Organism: Bos taurus
Category: Metabolite Pathway / Metabolic
Propagated by homology from SMP0019072

Summary:
A triglyceride (TG, triacylglycerol, TAG, or triacylglyceride) is an ester derived from glycerol and three fatty acids. Triglycerides are the main constituents of body fat in humans and other animals, as well as vegetable fat. They are also present in the blood to enable the bidirectional transference of adipose fat and blood glucose from the liver, and are a major component of human skin oils. (Wikipedia) De novo biosynthesis of triglycerides is also known as the phosphatidic acid pathway, and it is mainly associated with the liver and adipose tissue. All membrane-localized enzymes are coloured dark green in the image. First, dihydroxyacetone phosphate (or glycerone phosphate) from glycolysis is used by the cytosolic enzyme glycerol-3-phosphate dehydrogenase [NAD(+)] to synthesize sn-glycerol 3-phosphate. Second, the mitochondrial outer membrane enzyme glycerol-3-phosphate acyltransferase esterifies an acyl-group to the sn-1 position of sn-glycerol 3-phosphate to form 1-acyl-sn-glycerol 3-phosphate (lysophosphatidic acid or LPA). The next three steps are localized to the endoplasmic reticulum membrane. The enzyme 1-acyl-sn-glycerol-3-phosphate acyltransferase converts LPA into phosphatidic acid (1,2-diacyl-sn-glycerol 3-phosphate) by esterifying an acyl-group to the sn-2 position of the glycerol backbone. Next, magnesium-dependent phosphatidate phosphatase catalyzes the conversion of phosphatidic acid into diacylglycerol. Last, the enzyme diacylglycerol O-acyltransferase synthesizes triacylglycerol from diacylglycerol and a fatty acyl-CoA.

Proteins:
Glycerol-3-phosphate dehydrogenase [NAD(+)], cytoplasmic (GPD1, Q5EA88)

Metabolites:
cis-Vaccenoyl-CoA; Coenzyme A; DG(20:0/18:1(11Z)/0:0); Dihydroxyacetone phosphate; Eicosanoyl-CoA; Glycerol 3-phosphate; Hydrogen Ion; LysoPA(20:0/0:0); NAD; NADH; PA(20:0/18:1(11Z)); Phosphate; TG(20:0/18:1(11Z)/18:1(11Z)); Water

Reactions among these elements:
1. Dihydroxyacetone phosphate + NADH => Glycerol 3-phosphate + NAD; enzyme: Glycerol-3-phosphate dehydrogenase [NAD(+)], cytoplasmic (GPD1)
2. Eicosanoyl-CoA + Glycerol 3-phosphate => Coenzyme A + LysoPA(20:0/0:0); enzyme: Glycerol-3-phosphate acyltransferase (GNPAT)
3. LysoPA(20:0/0:0) + cis-Vaccenoyl-CoA => Coenzyme A + PA(20:0/18:1(11Z)); enzyme: 1-Acyl-sn-glycerol-3-phosphate acyltransferase
4. PA(20:0/18:1(11Z)) + Water => DG(20:0/18:1(11Z)/0:0) + Phosphate; enzyme: Phosphatidate phosphatase
5. DG(20:0/18:1(11Z)/0:0) + cis-Vaccenoyl-CoA => TG(20:0/18:1(11Z)/18:1(11Z)) + Coenzyme A; enzyme: Diacylglycerol O-acyltransferase

References:
PMID 16305752, PMID 16276094, PMID 11860120, PMID 19393038, PMID 11827942, PMID 12077321